One subsystem of Gut microbiome atlas model msp_1028c, a genome-scale metabolic model of Prevotella intermedia (metagenomic species pangenome msp_1028c): 4 reactions.
The model file names no subsystems; reactions are grouped by the subsystem or pathway that their identifiers have in BiGG, VMH, KEGG or MetaCyc, so a group may be only a fragment of its pathway.

1. dTDP-4-amino-4,6-dideoxy-D-glucose:2-oxoglutarate aminotransferase, EC 2.6.1.33
   2-Oxoglutarate + dTDP-4-amino-4,6-dideoxy-D-glucose => L-Glutamate + dTDP-4-oxo-6-deoxy-D-glucose  (cytosol)

2. rxn04285, EC 2.6.1.89
   2-Oxoglutarate + dTDP-3-amino-3,6-dideoxy-D-glucose => L-Glutamate + dTDP-3-oxo-6-deoxy-D-glucose  (cytosol)

3. rxn04288, EC 2.6.1.-
   2-Oxoglutarate + dTDP-3-amino-3,4,6-trideoxy-D-glucose => L-Glutamate + dTDP-3-oxo-4,6-dideoxy-D-glucose  (cytosol)

4. dTDP-4-oxo-2,6-dideoxy-D-glucose:NADP+ 3-oxidoreductase, EC 1.1.1.-
   NADPH + H+ + dTDP-3,4-dioxo-2,6-dideoxy-D-glucose <=> NADP + dTDP-4-oxo-2,6-dideoxy-D-glucose  (cytosol)

Subsystem: Polyketide sugar unit biosynthesis